Gut microbiome atlas model msp_0878: Glyoxylate and dicarboxylate metabolism
Organism: Bifidobacterium gallinarum == saeculare  (metagenomic species pangenome msp_0878)
4 reactions.
The model file names no subsystems; reactions are grouped by the subsystem or pathway that their identifiers have in BiGG, VMH, KEGG or MetaCyc, so a group may be only a fragment of its pathway.

- NADH + Glyoxalate + H+ -> NAD + Glycolate in the cytosol. Glycolate:NAD+ oxidoreductase (EC 1.1.1.26, 1.1.1.29), no gene assigned.
- NAD + Glycine + Tetrahydrofolate <-> NADH + CO2 + NH3 + 5-10-Methylenetetrahydrofolate in the cytosol. glycine synthase (EC 2.1.2.10), no gene assigned.
- H2O + 2-Phosphoglycolate -> Phosphate + H+ + Glycolate in the cytosol. 2-Phosphoglycolate phosphohydrolase (EC 3.1.3.18), no gene assigned.
- NAD + 1,2-Ethanediol <-> NADH + H+ + Glycolaldehyde in the cytosol. Glycol:NAD+ oxidoreductase (EC 1.1.1.77), no gene assigned.